Microbial metabolism in diverse environments - Candidatus Andeanibacterium colombiense (part 2 of 2)
KEGG pathway acob01120
Organism: Candidatus Andeanibacterium colombiense (Prokaryotes > Bacteria > Alphaproteobacteria > Andeanibacterium)
Derived from the reference map by orthology, which does not show that the pathway is active here.

Further reactions:
  Toluate <=> cis-1,2-Dihydroxy-4-methylcyclohexa-3,5-diene-1-carboxylate. Toluate + Oxygen + NADPH + H+ <=> cis-1,2-Dihydroxy-4-methylcyclohexa-3,5-diene-1-carboxylate + NADP+ (R05291, EC 1.14.12.-). Catalysed by benzoate/toluate 1,2-dioxygenase subunit alpha: P0Y56_15140; benzoate/toluate 1,2-dioxygenase subunit beta: P0Y56_15145.
  4-Maleylacetoacetate <=> 4-Fumarylacetoacetate (R03181, EC 5.2.1.2). Catalysed by maleylacetoacetate isomerase: maiA (P0Y56_08615).
  2,5-Dihydroxybenzoate <=> Maleylpyruvate. 2,5-Dihydroxybenzoate + Oxygen <=> Maleylpyruvate (R02656, EC 1.13.11.4). Catalysed by gentisate 1,2-dioxygenase: P0Y56_06265.
  4-Hydroxybenzoate <=> Phenol. 4-Hydroxybenzoate <=> Phenol + CO2 (R01238, EC 4.1.1.61). Catalysed by flavin prenyltransferase: P0Y56_06190.
  Phenol <=> Phenolic phosphate. Phenol + ATP + H2O <=> Phenolic phosphate + AMP + Orthophosphate (R05625, EC 2.7.1.238). Catalysed by phenol phosphorylase subunit alpha: P0Y56_06840; phenol phosphorylase subunit beta: P0Y56_06845.
  3,4-Dihydroxybenzoate <=> 4-Carboxy-2-hydroxymuconate semialdehyde. 3,4-Dihydroxybenzoate + Oxygen <=> 4-Carboxy-2-hydroxymuconate semialdehyde (R01632, EC 1.13.11.8). Catalysed by protocatechuate 4,5-dioxygenase, alpha chain: ligA (P0Y56_05475), P0Y56_05930, ligA (P0Y56_12115); protocatechuate 4,5-dioxygenase, beta chain: P0Y56_05480, P0Y56_05925, P0Y56_12110.
  Formate <=> CO2. Formate + NAD+ <=> H+ + CO2 + NADH (R00519, EC 1.17.1.9). Catalysed by formate dehydrogenase major subunit: fdhF (P0Y56_08395); formate dehydrogenase iron-sulfur subunit: P0Y56_08385; formate dehydrogenase subunit delta: P0Y56_08400; formate dehydrogenase subunit gamma: P0Y56_08380.
  4-Hydroxybenzoate <=> 3,4-Dihydroxybenzoate. 4-Hydroxybenzoate + Oxygen + NADPH + H+ <=> 3,4-Dihydroxybenzoate + NADP+ + H2O (R01298, EC 1.14.13.2). Catalysed by p-hydroxybenzoate 3-monooxygenase: pobA (P0Y56_16260).
  Benzoate <=> (1R,6S)-1,6-Dihydroxycyclohexa-2,4-diene-1-carboxylate. Benzoate + NADPH + H+ + Oxygen <=> (1R,6S)-1,6-Dihydroxycyclohexa-2,4-diene-1-carboxylate + NADP+ (R05622, EC 1.14.12.10). Catalysed by benzoate/toluate 1,2-dioxygenase subunit alpha: P0Y56_15140; benzoate/toluate 1,2-dioxygenase subunit beta: P0Y56_15145.
  S-(Hydroxymethyl)glutathione <=> S-Formylglutathione. S-(Hydroxymethyl)glutathione + NAD+ <=> S-Formylglutathione + NADH + H+ (R06983, EC 1.1.1.284). Catalysed by S-(hydroxymethyl)glutathione dehydrogenase / alcohol dehydrogenase: P0Y56_08365.
  S-Formylglutathione <=> Formate. S-Formylglutathione + H2O <=> Formate + Glutathione (R00527, EC 3.1.2.12). Catalysed by S-formylglutathione hydrolase: fghA (P0Y56_08375).
  4-Cresol <=> 4-Hydroxybenzaldehyde. 4-Cresol + 4 Oxidized azurin + H2O <=> 4-Hydroxybenzaldehyde + 4 Reduced azurin + 4 H+ (R02675, EC 1.17.9.1). Catalysed by 4-cresol dehydrogenase (hydroxylating) flavoprotein subunit: P0Y56_13005.
  L-Aspartate 4-semialdehyde <=> (2S,4S)-4-Hydroxy-2,3,4,5-tetrahydrodipicolinate. L-Aspartate 4-semialdehyde + Pyruvate <=> (2S,4S)-4-Hydroxy-2,3,4,5-tetrahydrodipicolinate + H2O (R10147, EC 4.3.3.7). Catalysed by 4-hydroxy-tetrahydrodipicolinate synthase: dapA (P0Y56_03395).
  2-Hydroxy-5-carboxymethylmuconate semialdehyde <=> 5-Carboxymethyl-2-hydroxymuconate. 2-Hydroxy-5-carboxymethylmuconate semialdehyde + NADP+ + H2O <=> 5-Carboxymethyl-2-hydroxymuconate + NADPH + H+ (R04419, EC 1.1.1.312). Catalysed by 2-hydroxy-4-carboxymuconate semialdehyde hemiacetal dehydrogenase: P0Y56_12105.
  3-Oxopimeloyl-CoA <=> Glutaryl-CoA. 3-Oxopimeloyl-CoA + CoA <=> Glutaryl-CoA + Acetyl-CoA (R05586, EC 2.3.1.16). Catalysed by acetyl-CoA acyltransferase: P0Y56_09730.
  Xanthine <=> Urate. Xanthine + NAD+ + H2O <=> Urate + NADH + H+ (R02103, EC 1.17.1.4). Catalysed by xanthine dehydrogenase YagR molybdenum-binding subunit: P0Y56_02860; xanthine dehydrogenase YagS FAD-binding subunit: P0Y56_02855; xanthine dehydrogenase YagT iron-sulfur-binding subunit: paoA (P0Y56_02850).
  Ammonia <=> L-Glutamine. ATP + L-Glutamate + Ammonia <=> ADP + Orthophosphate + L-Glutamine (R00253, EC 6.3.1.2). Catalysed by glutamine synthetase: glnA (P0Y56_07120).
  Acrylic acid <=> Acrylamide. Acrylic acid + Ammonia <=> Acrylamide + H2O (R05551, EC 3.5.1.4). Catalysed by amidase: P0Y56_16220.
  3'-Phosphoadenylyl sulfate <=> Adenylyl sulfate. 3'-Phosphoadenylyl sulfate + H2O <=> Adenylyl sulfate + Orthophosphate (R00508, EC 3.1.3.7). Catalysed by 3'(2'), 5'-bisphosphate nucleotidase: P0Y56_06820.
  O-Succinyl-L-homoserine + Hydrogen sulfide <=> L-Homocysteine + Succinate (R01288, EC 2.5.1.-). Catalysed by O-succinylhomoserine sulfhydrylase: P0Y56_03955.
  Thiosulfate <=> Sulfite. Thiosulfate + Cyanide ion <=> Sulfite + Thiocyanate (R01931, EC 2.8.1.1). Catalysed by thiosulfate/3-mercaptopyruvate sulfurtransferase: sseA (P0Y56_13890).
  Parapyruvate <=> Pyruvate. Parapyruvate <=> 2 Pyruvate (R00008, EC 4.1.3.17). Catalysed by 4-hydroxy-4-methyl-2-oxoglutarate aldolase: P0Y56_12135, P0Y56_15840, P0Y56_15960.
  D-Glucose 1-phosphate <=> UDP-glucose. UTP + D-Glucose 1-phosphate <=> Diphosphate + UDP-glucose (R00289, EC 2.7.7.9). Catalysed by UTP--glucose-1-phosphate uridylyltransferase: P0Y56_09885.
  UDP-glucose <=> UDP-glucuronate. UDP-glucose + H2O + 2 NAD+ <=> UDP-glucuronate + 2 NADH + 2 H+ (R00286, EC 1.1.1.22). Catalysed by UDPglucose 6-dehydrogenase: P0Y56_13860.
  4-Carboxy-4-hydroxy-2-oxoadipate <=> Pyruvate + Oxaloacetate. 4-Carboxy-4-hydroxy-2-oxoadipate <=> Oxaloacetate + Pyruvate (R00350, EC 4.1.3.17). Catalysed by 4-hydroxy-4-methyl-2-oxoglutarate aldolase: P0Y56_12135, P0Y56_15840, P0Y56_15960.
  O-Phospho-L-serine <=> L-Serine. O-Phospho-L-serine + H2O <=> L-Serine + Orthophosphate (R00582, EC 3.1.3.3). Catalysed by phosphoserine phosphatase: serB (P0Y56_02265).
  Ethanol <=> Acetaldehyde. Ethanol + NAD+ <=> Acetaldehyde + NADH + H+ (R00754, EC 1.1.1.1). Catalysed by S-(hydroxymethyl)glutathione dehydrogenase / alcohol dehydrogenase: P0Y56_08365.
  D-Fructose 1-phosphate <=> Glycerone phosphate. D-Fructose 1-phosphate <=> Glycerone phosphate + D-Glyceraldehyde (R02568, EC 4.1.2.13). Catalysed by fructose-bisphosphate aldolase, class I: P0Y56_02510; fructose-bisphosphate aldolase, class II: P0Y56_05540.
  D-Glucono-1,5-lactone <=> D-Gluconic acid. D-Glucono-1,5-lactone + H2O <=> D-Gluconic acid (R01519, EC 3.1.1.17). Catalysed by gluconolactonase: P0Y56_04750, P0Y56_15100, P0Y56_15110.
  beta-D-Glucose <=> beta-D-Glucose 6-phosphate. ATP + beta-D-Glucose <=> ADP + beta-D-Glucose 6-phosphate (R01600, EC 2.7.1.2). Catalysed by glucokinase: glk (P0Y56_13585).
  alpha-D-Glucose <=> alpha-D-Glucose 6-phosphate. ATP + alpha-D-Glucose <=> ADP + alpha-D-Glucose 6-phosphate (R01786, EC 2.7.1.2). Catalysed by glucokinase: glk.
  4-Methoxybenzoate <=> 4-Hydroxybenzoate. 4-Methoxybenzoate + Reduced acceptor + Oxygen <=> 4-Hydroxybenzoate + Formaldehyde + Acceptor + H2O (R01306, EC 1.14.99.15). Catalysed by 4-methoxybenzoate monooxygenase (O-demethylating): P0Y56_10080.
  Pyridoxamine <=> Pyridoxal. Pyridoxamine + H2O + Oxygen <=> Pyridoxal + Ammonia + Hydrogen peroxide (R01710, EC 1.4.3.5). Catalysed by pyridoxamine 5'-phosphate oxidase: pdxH (P0Y56_10930).
  Pyridoxine <=> Pyridoxal. Pyridoxine + Oxygen <=> Pyridoxal + Hydrogen peroxide (R01711, EC 1.4.3.5). Catalysed by pyridoxamine 5'-phosphate oxidase: pdxH.
  L-Homoserine <=> O-Phospho-L-homoserine. ATP + L-Homoserine <=> ADP + O-Phospho-L-homoserine (R01771, EC 2.7.1.39). Catalysed by homoserine kinase type II: thrB (P0Y56_07215).
  O-Phospho-L-homoserine <=> L-Threonine. O-Phospho-L-homoserine + H2O <=> L-Threonine + Orthophosphate (R01466, EC 4.2.3.1). Catalysed by threonine synthase: thrC (P0Y56_04460).
  L-Threonine <=> Glycine. L-Threonine <=> Glycine + Acetaldehyde (R00751, EC 4.1.2.48). Catalysed by threonine aldolase: P0Y56_11085.
  L-Homoserine <=> L-Aspartate 4-semialdehyde. L-Homoserine + NAD+ <=> L-Aspartate 4-semialdehyde + NADH + H+ (R01773, EC 1.1.1.3). Catalysed by homoserine dehydrogenase: P0Y56_11530.
  L-Homoserine <=> L-Aspartate 4-semialdehyde. L-Homoserine + NADP+ <=> L-Aspartate 4-semialdehyde + NADPH + H+ (R01775, EC 1.1.1.3). Catalysed by homoserine dehydrogenase: P0Y56_11530.
  L-Homoserine <=> O-Succinyl-L-homoserine. Succinyl-CoA + L-Homoserine <=> CoA + O-Succinyl-L-homoserine (R01777, EC 2.3.1.46). Catalysed by homoserine O-acetyltransferase/O-succinyltransferase: P0Y56_08425.
  epsilon-Caprolactone <=> 6-Hydroxyhexanoic acid. epsilon-Caprolactone + H2O <=> 6-Hydroxyhexanoic acid (R03751, EC 3.1.1.17). Catalysed by gluconolactonase: P0Y56_04750, P0Y56_15100, P0Y56_15110.
  N-Succinyl-LL-2,6-diaminoheptanedioate <=> LL-2,6-Diaminoheptanedioate. N-Succinyl-LL-2,6-diaminoheptanedioate + H2O <=> Succinate + LL-2,6-Diaminoheptanedioate (R02734, EC 3.5.1.18). Catalysed by succinyl-diaminopimelate desuccinylase: dapE (P0Y56_12385).
  LL-2,6-Diaminoheptanedioate <=> meso-2,6-Diaminoheptanedioate (R02735, EC 5.1.1.7). Catalysed by diaminopimelate epimerase: dapF (P0Y56_00285).
  meso-2,6-Diaminoheptanedioate <=> L-Lysine. meso-2,6-Diaminoheptanedioate <=> L-Lysine + CO2 (R00451, EC 4.1.1.20). Catalysed by diaminopimelate decarboxylase: lysA (P0Y56_04575).
  Vanillate <=> 5-Carboxyvanillic acid. 5-Carboxyvanillic acid <=> Vanillate + CO2 (R09278). Catalysed by 5-carboxyvanillate decarboxylase: P0Y56_05515, P0Y56_08295, P0Y56_12045, P0Y56_16020.
  5-Carboxyvanillic acid <=> 4-[2-(5-Carboxy-2-hydroxy-3-methoxyphenyl)-2-oxoethylidene]-2-hydroxy-2-pentenedioate. 4-[2-(5-Carboxy-2-hydroxy-3-methoxyphenyl)-2-oxoethylidene]-2-hydroxy-2-pentenedioate + H2O <=> 5-Carboxyvanillic acid + 4-Methylene-2-oxoglutarate (R09277). Catalysed by OH-DDVA meta-cleavage compound hydrolase: P0Y56_15950.
  Vanillate <=> 3,4-Dihydroxybenzoate. Vanillate + Tetrahydrofolate <=> 3,4-Dihydroxybenzoate + 5-Methyltetrahydrofolate (R10136, EC 2.1.1.341). Catalysed by vanillate/3-O-methylgallate O-demethylase: P0Y56_11965.
  2-Carboxy-2,5-dihydro-5-oxofuran-2-acetate <=> 2-Oxo-2,3-dihydrofuran-5-acetate. 2-Carboxy-2,5-dihydro-5-oxofuran-2-acetate <=> 2-Oxo-2,3-dihydrofuran-5-acetate + CO2 (R03470, EC 4.1.1.44). Catalysed by 4-carboxymuconolactone decarboxylase: P0Y56_10155, P0Y56_15175, P0Y56_15355.
  D-Allose 6-phosphate <=> D-Allulose 6-phosphate (R09030, EC 5.3.1.6). Catalysed by ribose 5-phosphate isomerase B: rpiB.
  7-Methyl-3-oxo-6-octenoyl-CoA <=> 5-Methylhex-4-enoyl-CoA + Acetyl-CoA. 7-Methyl-3-oxo-6-octenoyl-CoA + CoA <=> 5-Methylhex-4-enoyl-CoA + Acetyl-CoA (R08091, EC 2.3.1.16). Catalysed by acetyl-CoA acyltransferase: P0Y56_09730.
  (2E)-5-Methylhexa-2,4-dienoyl-CoA <=> 3-Hydroxy-5-methylhex-4-enoyl-CoA. (2E)-5-Methylhexa-2,4-dienoyl-CoA + H2O <=> 3-Hydroxy-5-methylhex-4-enoyl-CoA (R08093, EC 4.2.1.17). Catalysed by enoyl-CoA hydratase: P0Y56_06805.
  5-Methyl-3-oxo-4-hexenoyl-CoA <=> 3-Methylcrotonyl-CoA. 5-Methyl-3-oxo-4-hexenoyl-CoA + CoA <=> 3-Methylcrotonyl-CoA + Acetyl-CoA (R08095, EC 2.3.1.16). Catalysed by acetyl-CoA acyltransferase: P0Y56_09730.
  4-Hydroxyphenylglyoxylate <=> 4-Hydroxybenzaldehyde. 4-Hydroxyphenylglyoxylate <=> 4-Hydroxybenzaldehyde + CO2 (R02672, EC 4.1.1.7). Catalysed by benzoylformate decarboxylase: mdlC (P0Y56_08310), mdlC (P0Y56_15135).
  O-Phospho-L-serine <=> 3-Phosphonooxypyruvate. O-Phospho-L-serine + 2-Oxoglutarate <=> 3-Phosphonooxypyruvate + L-Glutamate (R04173, EC 2.6.1.52). Catalysed by phosphoserine aminotransferase: P0Y56_16925.
  2,3,4,5-Tetrahydrodipicolinate <=> (2S,4S)-4-Hydroxy-2,3,4,5-tetrahydrodipicolinate. 2,3,4,5-Tetrahydrodipicolinate + NAD+ + H2O <=> (2S,4S)-4-Hydroxy-2,3,4,5-tetrahydrodipicolinate + NADH + H+ (R04198, EC 1.17.1.8). Catalysed by 4-hydroxy-tetrahydrodipicolinate reductase: dapB (P0Y56_08275).
  2,3,4,5-Tetrahydrodipicolinate <=> (2S,4S)-4-Hydroxy-2,3,4,5-tetrahydrodipicolinate. 2,3,4,5-Tetrahydrodipicolinate + NADP+ + H2O <=> (2S,4S)-4-Hydroxy-2,3,4,5-tetrahydrodipicolinate + NADPH + H+ (R04199, EC 1.17.1.8). Catalysed by 4-hydroxy-tetrahydrodipicolinate reductase: dapB.
  Protoanemonin <=> cis-Acetylacrylate. Protoanemonin + H2O <=> cis-Acetylacrylate (R05510, EC 3.1.1.45). Catalysed by carboxymethylenebutenolidase: P0Y56_10650.
  2-Hydroxy-2-hydropyrone-4,6-dicarboxylate <=> 2-Pyrone-4,6-dicarboxylate. 2-Hydroxy-2-hydropyrone-4,6-dicarboxylate + NAD+ <=> 2-Pyrone-4,6-dicarboxylate + NADH + H+ (R04278, EC 1.1.1.312). Catalysed by 2-hydroxy-4-carboxymuconate semialdehyde hemiacetal dehydrogenase: P0Y56_12105.
  2-Pyrone-4,6-dicarboxylate <=> (1E)-4-Oxobut-1-ene-1,2,4-tricarboxylate. 2-Pyrone-4,6-dicarboxylate + H2O <=> (1E)-4-Oxobut-1-ene-1,2,4-tricarboxylate (R04277, EC 3.1.1.57). Catalysed by 2-pyrone-4,6-dicarboxylate lactonase: P0Y56_12145.
  2-Hydroxy-2-hydropyrone-4,6-dicarboxylate <=> 2-Pyrone-4,6-dicarboxylate. 2-Hydroxy-2-hydropyrone-4,6-dicarboxylate + NADP+ <=> 2-Pyrone-4,6-dicarboxylate + NADPH + H+ (R04279, EC 1.1.1.312). Catalysed by 2-hydroxy-4-carboxymuconate semialdehyde hemiacetal dehydrogenase: P0Y56_12105.
  2,3,4,5-Tetrahydrodipicolinate <=> N-Succinyl-2-L-amino-6-oxoheptanedioate. Succinyl-CoA + 2,3,4,5-Tetrahydrodipicolinate + H2O <=> CoA + N-Succinyl-2-L-amino-6-oxoheptanedioate (R04365, EC 2.3.1.117). Catalysed by 2,3,4,5-tetrahydropyridine-2,6-dicarboxylate N-succinyltransferase: dapD (P0Y56_06435).
  N-Succinyl-LL-2,6-diaminoheptanedioate <=> N-Succinyl-2-L-amino-6-oxoheptanedioate. N-Succinyl-LL-2,6-diaminoheptanedioate + 2-Oxoglutarate <=> N-Succinyl-2-L-amino-6-oxoheptanedioate + L-Glutamate (R04475, EC 2.6.1.17). Catalysed by acetylornithine/N-succinyldiaminopimelate aminotransferase: P0Y56_11400; N-succinyldiaminopimelate aminotransferase: P0Y56_15610.
  4-Carboxy-4-hydroxy-2-oxoadipate <=> (1E,3E)-4-Hydroxybuta-1,3-diene-1,2,4-tricarboxylate. 4-Carboxy-4-hydroxy-2-oxoadipate <=> (1E)-4-Oxobut-1-ene-1,2,4-tricarboxylate + H2O (R04478, EC 4.2.1.83). Catalysed by 4-oxalmesaconate hydratase: P0Y56_12125.
  (1E,3E)-4-Hydroxybuta-1,3-diene-1,2,4-tricarboxylate <=> (1E)-4-Oxobut-1-ene-1,2,4-tricarboxylate. (1E)-4-Oxobut-1-ene-1,2,4-tricarboxylate <=> (1E,3E)-4-Hydroxybuta-1,3-diene-1,2,4-tricarboxylate (R07839, EC 5.3.2.8). Catalysed by 4-oxalomesaconate tautomerase: P0Y56_12140.
  cis-4-Carboxymethylenebut-2-en-4-olide <=> 2-Maleylacetate. cis-4-Carboxymethylenebut-2-en-4-olide + H2O <=> 2-Maleylacetate (R03893, EC 3.1.1.45). Catalysed by carboxymethylenebutenolidase: P0Y56_10650.
  Chloroacetaldehyde <=> Chloroacetic acid. Chloroacetaldehyde + NAD+ + H2O <=> Chloroacetic acid + NADH + H+ (R05286, EC 1.2.1.3). Catalysed by aldehyde dehydrogenase (NAD+): P0Y56_05795, P0Y56_13040, P0Y56_13905, P0Y56_15920, P0Y56_16330.
  trans-3-Chloro-2-propene-1-ol <=> trans-3-Chloroallyl aldehyde. trans-3-Chloro-2-propene-1-ol + NAD+ <=> trans-3-Chloroallyl aldehyde + NADH + H+ (R05233, EC 1.1.1.1). Catalysed by S-(hydroxymethyl)glutathione dehydrogenase / alcohol dehydrogenase: P0Y56_08365.
  trans-3-Chloroallyl aldehyde <=> trans-3-Chloroacrylic acid. trans-3-Chloroallyl aldehyde + H2O <=> trans-3-Chloroacrylic acid + 2 H+ (R05237, EC 1.2.1.3). Catalysed by aldehyde dehydrogenase (NAD+): P0Y56_05795, P0Y56_13040, P0Y56_13905, P0Y56_15920, P0Y56_16330.
  cis-3-Chloro-2-propene-1-ol <=> cis-3-Chloroallyl aldehyde. cis-3-Chloro-2-propene-1-ol + NAD+ <=> cis-3-Chloroallyl aldehyde + NADH + H+ (R05234, EC 1.1.1.1). Catalysed by S-(hydroxymethyl)glutathione dehydrogenase / alcohol dehydrogenase: P0Y56_08365.
  cis-3-Chloroallyl aldehyde <=> cis-3-Chloroacrylic acid. cis-3-Chloroallyl aldehyde + H2O <=> cis-3-Chloroacrylic acid + 2 H+ (R05238, EC 1.2.1.3). Catalysed by aldehyde dehydrogenase (NAD+): P0Y56_05795, P0Y56_13040, P0Y56_13905, P0Y56_15920, P0Y56_16330.
  2,4-Dichlorophenoxyacetate <=> 2,4-Dichlorophenol. 2,4-Dichlorophenoxyacetate + 2-Oxoglutarate + Oxygen <=> 2,4-Dichlorophenol + Glyoxylate + Succinate + CO2 (R05419, EC 1.14.11.-). Catalysed by 2,4-dichlorophenoxyacetate dioxygenase: P0Y56_06780, P0Y56_09770, P0Y56_09780.
  Phenylacetaldehyde <=> Phenylacetic acid. Phenylacetaldehyde + NAD+ + H2O <=> Phenylacetic acid + NADH + H+ (R02536, EC 1.2.1.39). Catalysed by phenylacetaldehyde dehydrogenase: P0Y56_12015.
  Benzoylacetyl-CoA <=> Benzoyl-CoA. Benzoylacetyl-CoA + CoA <=> Benzoyl-CoA + Acetyl-CoA (R05506, EC 2.3.1.16). Catalysed by acetyl-CoA acyltransferase: P0Y56_09730.
  3-(2,3-Dihydroxyphenyl)propanoate <=> 2-Hydroxy-6-oxonona-2,4-diene-1,9-dioate. 3-(2,3-Dihydroxyphenyl)propanoate + Oxygen <=> 2-Hydroxy-6-oxonona-2,4-diene-1,9-dioate (R04376, EC 1.13.11.16). Catalysed by 2,3-dihydroxyphenylpropionate 1,2-dioxygenase: P0Y56_15205.
  Phenylpropanoate <=> cis-3-(Carboxy-ethyl)-3,5-cyclo-hexadiene-1,2-diol. Phenylpropanoate + Oxygen + NADH + H+ <=> cis-3-(Carboxy-ethyl)-3,5-cyclo-hexadiene-1,2-diol + NAD+ (R06782, EC 1.14.12.19). Catalysed by 3-phenylpropionate/trans-cinnamate dioxygenase ferredoxin reductase component: P0Y56_09980, P0Y56_15845.
  4-Chlorophenoxyacetate <=> 4-Chlorophenol. 4-Chlorophenoxyacetate + 2-Oxoglutarate + Oxygen <=> 4-Chlorophenol + Glyoxylate + Succinate + CO2 (R05493, EC 1.14.11.-). Catalysed by 2,4-dichlorophenoxyacetate dioxygenase: P0Y56_06780, P0Y56_09770, P0Y56_09780.
  cis-2-Chloro-4-carboxymethylenebut-2-en-1,4-olide <=> 2-Chloromaleylacetate. cis-2-Chloro-4-carboxymethylenebut-2-en-1,4-olide + H2O <=> 2-Chloromaleylacetate (R05511, EC 3.1.1.45). Catalysed by carboxymethylenebutenolidase: P0Y56_10650.
  trans-4-Carboxymethylenebut-2-en-4-olide <=> 2-Maleylacetate. trans-4-Carboxymethylenebut-2-en-4-olide + H2O <=> 2-Maleylacetate (R06838, EC 3.1.1.45). Catalysed by carboxymethylenebutenolidase: P0Y56_10650.
  Urea-1-carboxylate <=> CO2. Urea-1-carboxylate + H2O <=> 2 CO2 + 2 Ammonia (R00005, EC 3.5.1.54). Catalysed by allophanate hydrolase: atzF (P0Y56_16345).
  Ferulate <=> Feruloyl-CoA. Ferulate + CoA + ATP <=> Feruloyl-CoA + Products of ATP breakdown (R05744, EC 6.2.1.34). Catalysed by trans-feruloyl-CoA synthase: P0Y56_14870.
  2,5-Dichloro-carboxymethylenebut-2-en-4-olide <=> 2,5-Dichloro-4-oxohex-2-enedioate. 2,5-Dichloro-carboxymethylenebut-2-en-4-olide + H2O <=> 2,5-Dichloro-4-oxohex-2-enedioate (R06835, EC 3.1.1.45). Catalysed by carboxymethylenebutenolidase: P0Y56_10650.
  4-Hydroxyphenacyl alcohol <=> 4-Hydroxybenzoate. 4-Hydroxyphenacyl alcohol + Oxygen <=> 4-Hydroxybenzoate + Formate (R01305, EC 1.13.11.41). Catalysed by 2,4'-dihydroxyacetophenone dioxygenase: P0Y56_07585, P0Y56_07590.
  1-Hydroxymethylnaphthalene <=> 1-Naphthaldehyde. 1-Hydroxymethylnaphthalene + NAD+ <=> 1-Naphthaldehyde + NADH + H+ (R06917, EC 1.1.1.1). Catalysed by S-(hydroxymethyl)glutathione dehydrogenase / alcohol dehydrogenase: P0Y56_08365.
  (2-Naphthyl)methanol <=> 2-Naphthaldehyde. (2-Naphthyl)methanol + NAD+ <=> 2-Naphthaldehyde + NADH + H+ (R06927, EC 1.1.1.1). Catalysed by S-(hydroxymethyl)glutathione dehydrogenase / alcohol dehydrogenase: P0Y56_08365.
  2-Phenylacetamide <=> Phenylacetic acid. 2-Phenylacetamide + H2O <=> Phenylacetic acid + Ammonia (R02540, EC 3.5.1.4). Catalysed by amidase: P0Y56_16220.
  Phenylacetonitrile <=> Phenylacetic acid. Phenylacetonitrile + 2 H2O <=> Phenylacetic acid + Ammonia (R07855, EC 3.5.5.1). Catalysed by nitrilase: P0Y56_06260.
  alpha-Oxo-benzeneacetic acid <=> Benzaldehyde. alpha-Oxo-benzeneacetic acid <=> Benzaldehyde + CO2 (R01764, EC 4.1.1.7). Catalysed by benzoylformate decarboxylase: mdlC.
  Thiobenzamide <=> Thiobenzamide S-oxide. Thiobenzamide + Oxygen + NADPH + H+ <=> Thiobenzamide S-oxide + NADP+ + H2O (R07836, EC 1.14.13.-). Catalysed by monooxygenase: P0Y56_12835.
  Thiobenzamide S-oxide <=> Thiobenzamide S,S-dioxide. Thiobenzamide S-oxide + NADPH + H+ + Oxygen <=> Thiobenzamide S,S-dioxide + NADP+ + H2O (R07837, EC 1.14.13.-). Catalysed by monooxygenase: P0Y56_12835.
  Benzonitrile <=> Benzoate. Benzonitrile + 2 H2O <=> Benzoate + Ammonia (R05591, EC 3.5.5.1). Catalysed by nitrilase: P0Y56_06260.
  Benzamide <=> Benzoate. Benzamide + H2O <=> Benzoate + Ammonia (R05590, EC 3.5.1.4). Catalysed by amidase: P0Y56_16220.
  Trinitrotoluene <=> 4-Hydroxylamino-2,6-dinitrotoluene. Trinitrotoluene + 2 NADPH + 2 H+ <=> 4-Hydroxylamino-2,6-dinitrotoluene + 2 NADP+ + H2O (R08014, EC 1.-.-.-). Catalysed by N-ethylmaleimide reductase: P0Y56_14770.
  Trinitrotoluene <=> 4-Hydroxylamino-2,6-dinitrotoluene. Trinitrotoluene + 2 NADH + 2 H+ <=> 4-Hydroxylamino-2,6-dinitrotoluene + 2 NAD+ + H2O (R08017, EC 1.-.-.-). Catalysed by N-ethylmaleimide reductase: P0Y56_14770.
  Trinitrotoluene <=> 2-Hydroxylamino-4,6-dinitrotoluene. Trinitrotoluene + 2 NADH + 2 H+ <=> 2-Hydroxylamino-4,6-dinitrotoluene + 2 NAD+ + H2O (R08042, EC 1.-.-.-). Catalysed by N-ethylmaleimide reductase: P0Y56_14770.
  2-Fluorobenzoate <=> 2-Fluorocyclohexadiene-cis,cis-1,2-diol-1-carboxylate. 2-Fluorobenzoate + NADH + H+ + Oxygen <=> 2-Fluorocyclohexadiene-cis,cis-1,2-diol-1-carboxylate + NAD+ (R08100, EC 1.14.12.10). Catalysed by benzoate/toluate 1,2-dioxygenase subunit alpha: P0Y56_15140; benzoate/toluate 1,2-dioxygenase subunit beta: P0Y56_15145.
  2-Fluorobenzoate <=> 6-Fluorocyclohexadiene-cis,cis-1,2-diol-1-carboxylate. 2-Fluorobenzoate + NADH + H+ + Oxygen <=> 6-Fluorocyclohexadiene-cis,cis-1,2-diol-1-carboxylate + NAD+ (R08101, EC 1.14.12.10). Catalysed by benzoate/toluate 1,2-dioxygenase subunit alpha: P0Y56_15140; benzoate/toluate 1,2-dioxygenase subunit beta: P0Y56_15145.
  5-Fluoromuconolactone <=> 2-Maleylacetate. 5-Fluoromuconolactone + H2O <=> 2-Maleylacetate + Hydrofluoric acid (R08120, EC 3.1.1.45). Catalysed by carboxymethylenebutenolidase: P0Y56_10650.
  4-Fluoromuconolactone <=> 2-Maleylacetate. 4-Fluoromuconolactone + H2O <=> 2-Maleylacetate + Hydrofluoric acid (R08121, EC 3.1.1.45). Catalysed by carboxymethylenebutenolidase: P0Y56_10650.
  3-Fluorobenzoate <=> 3-Fluorocyclohexadiene-cis,cis-1,2-diol-1-carboxylate. 3-Fluorobenzoate + NADH + Oxygen + H+ <=> 3-Fluorocyclohexadiene-cis,cis-1,2-diol-1-carboxylate + NAD+ (R08108, EC 1.14.12.10). Catalysed by benzoate/toluate 1,2-dioxygenase subunit alpha: P0Y56_15140; benzoate/toluate 1,2-dioxygenase subunit beta: P0Y56_15145.
  3-Fluorobenzoate <=> 5-Fluorocyclohexadiene-cis,cis-1,2-diol-1-carboxylate. 3-Fluorobenzoate + NADH + H+ + Oxygen <=> 5-Fluorocyclohexadiene-cis,cis-1,2-diol-1-carboxylate + NAD+ (R08109, EC 1.14.12.10). Catalysed by benzoate/toluate 1,2-dioxygenase subunit alpha: P0Y56_15140; benzoate/toluate 1,2-dioxygenase subunit beta: P0Y56_15145.
  4-Fluorobenzoate <=> 4-Fluorocyclohexadiene-cis,cis-1,2-diol-1-carboxylate. 4-Fluorobenzoate + NADH + H+ + Oxygen <=> 4-Fluorocyclohexadiene-cis,cis-1,2-diol-1-carboxylate + NAD+ (R08110, EC 1.14.12.10). Catalysed by benzoate/toluate 1,2-dioxygenase subunit alpha: P0Y56_15140; benzoate/toluate 1,2-dioxygenase subunit beta: P0Y56_15145.
  L-Fucose <=> L-Fucono-1,5-lactone. L-Fucose + NAD+ <=> L-Fucono-1,5-lactone + NADH + H+ (R08926, EC 1.1.1.122). Catalysed by D-threo-aldose 1-dehydrogenase: P0Y56_09450.
  2,3,5-Trichlorodienelactone <=> 2,3,5-Trichloromaleylacetate. 2,3,5-Trichlorodienelactone + H2O <=> 2,3,5-Trichloromaleylacetate (R09136, EC 3.1.1.45). Catalysed by carboxymethylenebutenolidase: P0Y56_10650.
  3-Chloro-2-methyldienelactone <=> 3-Chloro-2-methylmaleylacetate. 3-Chloro-2-methyldienelactone + H2O <=> 3-Chloro-2-methylmaleylacetate (R09220, EC 3.1.1.45). Catalysed by carboxymethylenebutenolidase: P0Y56_10650.
  2-Chloro-5-methyl-cis-dienelactone <=> 2-Chloro-5-methylmaleylacetate. 2-Chloro-5-methyl-cis-dienelactone + H2O <=> 2-Chloro-5-methylmaleylacetate (R09222, EC 3.1.1.45). Catalysed by carboxymethylenebutenolidase: P0Y56_10650.
  Syringic acid <=> 3-O-Methylgallate. Syringic acid + Tetrahydrofolate <=> 3-O-Methylgallate + 5-Methyltetrahydrofolate (R09270, EC 2.1.1.-). Catalysed by syringate O-demethylase: P0Y56_12860.
  3-O-Methylgallate <=> 2-Pyrone-4,6-dicarboxylate. 3-O-Methylgallate + Oxygen <=> 2-Pyrone-4,6-dicarboxylate + Methanol (R04280, EC 1.13.11.8, 1.13.11.-). Catalysed by protocatechuate 4,5-dioxygenase, alpha chain: ligA, P0Y56_05930; protocatechuate 4,5-dioxygenase, beta chain: P0Y56_05480, P0Y56_05925, P0Y56_12110; 3-O-methylgallate 3,4-dioxygenase: P0Y56_16110.
  3-O-Methylgallate <=> Gallate. 3-O-Methylgallate + Tetrahydrofolate <=> Gallate + 5-Methyltetrahydrofolate (R09271, EC 2.1.1.341). Catalysed by vanillate/3-O-methylgallate O-demethylase: P0Y56_11965.
  Gallate <=> (1E)-4-Oxobut-1-ene-1,2,4-tricarboxylate. Gallate + Oxygen <=> (1E)-4-Oxobut-1-ene-1,2,4-tricarboxylate (R09565, EC 1.13.11.57, 1.13.11.8). Catalysed by gallate dioxygenase: P0Y56_06545; protocatechuate 4,5-dioxygenase, alpha chain: ligA, P0Y56_05930; protocatechuate 4,5-dioxygenase, beta chain: P0Y56_05480, P0Y56_05925, P0Y56_12110.
  3-O-Methylgallate <=> 4-Carboxy-2-hydroxy-6-methoxy-6-oxohexa-2,4-dienoate. 3-O-Methylgallate + Oxygen <=> 4-Carboxy-2-hydroxy-6-methoxy-6-oxohexa-2,4-dienoate (R09272, EC 1.13.11.8, 1.13.11.-). Catalysed by protocatechuate 4,5-dioxygenase, alpha chain: ligA, P0Y56_05930; protocatechuate 4,5-dioxygenase, beta chain: P0Y56_05480, P0Y56_05925, P0Y56_12110; 3-O-methylgallate 3,4-dioxygenase: P0Y56_16110.
  2,4-Dimethylphenol <=> 4-Hydroxy-3-methylbenzaldehyde. 2,4-Dimethylphenol + 4 Oxidized azurin + H2O <=> 4-Hydroxy-3-methylbenzaldehyde + 4 Reduced azurin + 4 H+ (R11194, EC 1.17.9.1). Catalysed by 4-cresol dehydrogenase (hydroxylating) flavoprotein subunit: P0Y56_13005.
  3,24-Dioxocholest-4-en-26-oyl-CoA <=> 3-Oxochol-4-en-24-oyl-CoA. 3,24-Dioxocholest-4-en-26-oyl-CoA + CoA <=> 3-Oxochol-4-en-24-oyl-CoA + Propanoyl-CoA (R13467, EC 2.3.1.16). Catalysed by acetyl-CoA acyltransferase: P0Y56_09730.
  3,22-Dioxochol-4-en-24-oyl-CoA <=> 3-Oxopregnene-20-carboxyl-CoA. 3,22-Dioxochol-4-en-24-oyl-CoA + CoA <=> 3-Oxopregnene-20-carboxyl-CoA + Acetyl-CoA (R13471, EC 2.3.1.16). Catalysed by acetyl-CoA acyltransferase: P0Y56_09730.
  3-[(3aS,4S,5R,7aS)-5-Hydroxy-7a-methyl-1-oxooctahydro-1H-inden-4-yl]-3-oxopropanoyl-CoA <=> (3aS,4S,5R,7aS)-5-Hydroxy-7a-methyl-1-oxooctahydro-1H-indene-4-carboxyl-CoA + Acetyl-CoA. 3-[(3aS,4S,5R,7aS)-5-Hydroxy-7a-methyl-1-oxooctahydro-1H-inden-4-yl]-3-oxopropanoyl-CoA + CoA <=> (3aS,4S,5R,7aS)-5-Hydroxy-7a-methyl-1-oxooctahydro-1H-indene-4-carboxyl-CoA + Acetyl-CoA (R13479, EC 2.3.1.16). Catalysed by acetyl-CoA acyltransferase: P0Y56_09730.
  9-Carboxy-6-methyl-3,7-dioxononanoyl-CoA <=> 7-Carboxy-4-methyl-5-oxoheptanoyl-CoA. 9-Carboxy-6-methyl-3,7-dioxononanoyl-CoA + CoA <=> 7-Carboxy-4-methyl-5-oxoheptanoyl-CoA + Acetyl-CoA (R13483, EC 2.3.1.16). Catalysed by acetyl-CoA acyltransferase: P0Y56_09730.
  Guanidine <=> Carboxyguanidine. ATP + Guanidine + HCO3- <=> ADP + Orthophosphate + Carboxyguanidine (R13626, EC 6.3.4.26). Catalysed by urea/guanidine carboxylase: uca (P0Y56_16350).
  Carboxyguanidine <=> Urea-1-carboxylate. Carboxyguanidine + H2O <=> Urea-1-carboxylate + Ammonia (R13628, EC 3.5.1.140). Catalysed by carboxyguanidine deiminase: P0Y56_16360; carboxyguanidine deiminase: P0Y56_16355.

Other genes on the map:
  P0Y56_04930: 2Fe-2S iron-sulfur cluster-binding protein [K04755]
  P0Y56_07030: 2Fe-2S iron-sulfur cluster-binding protein [K04755]
  P0Y56_15850: 2Fe-2S iron-sulfur cluster-binding protein [K04755]
  P0Y56_05440: p-hydroxycinnamoyl CoA hydratase/lyase [K18383; EC 4.1.2.61]

Modules complete in this genome:
  Pentose phosphate pathway, non-oxidative phase, fructose-6P => ribose-5P (M00007)
  Entner-Doudoroff pathway, glucose-6P => glyceraldehyde-3P + pyruvate (M00008)
  Assimilatory sulfate reduction, sulfate => H2S (M00176)
  CAM (Crassulacean acid metabolism), light (M00169)
